Pathway: Biosynthesis of secondary metabolites - Citrobacter youngae (part 2 of 3)
KEGG pathway cyo01110
Organism: Citrobacter youngae (Prokaryotes > Bacteria > Enterobacteria > Citrobacter)
The steps and any description are KEGG's general ones. This genome's genes are matched to them by orthology.

Pantothenate biosynthesis, valine/L-aspartate => pantothenate (module M00119, complete in this genome)
2) 3-Methyl-2-oxobutanoic acid <=> 2-Dehydropantoate. 5,10-Methylenetetrahydrofolate + 3-Methyl-2-oxobutanoic acid + H2O <=> Tetrahydrofolate + 2-Dehydropantoate (R01226, EC 2.1.2.11). Catalysed by 3-methyl-2-oxobutanoate hydroxymethyltransferase: panB (CD187_19830).
3) 2-Dehydropantoate <=> (R)-Pantoate. (R)-Pantoate + NADP+ <=> 2-Dehydropantoate + NADPH + H+ (R02472, EC 1.1.1.169). Catalysed by 2-dehydropantoate 2-reductase: CD187_18185.
4) New starting compound: L-Aspartate <=> beta-Alanine. L-Aspartate <=> beta-Alanine + CO2 (R00489, EC 4.1.1.11). Catalysed by aspartate 1-decarboxylase: panD (CD187_19840).
5) (R)-Pantoate + beta-Alanine <=> Pantothenate. ATP + (R)-Pantoate + beta-Alanine <=> AMP + Diphosphate + Pantothenate (R02473, EC 6.3.2.1). Catalysed by pantoate--beta-alanine ligase: CD187_19835.

Leucine biosynthesis, 2-oxoisovalerate => 2-oxoisocaproate (module M00432, complete in this genome)
1) 3-Methyl-2-oxobutanoic acid + Acetyl-CoA <=> alpha-Isopropylmalate. alpha-Isopropylmalate + CoA <=> Acetyl-CoA + 3-Methyl-2-oxobutanoic acid + H2O (R01213, EC 2.3.3.13). Catalysed by 2-isopropylmalate synthase: CD187_20150.
2) alpha-Isopropylmalate <=> (2R,3S)-3-Isopropylmalate. alpha-Isopropylmalate <=> 2-Isopropylmaleate + H2O (R03968, EC 4.2.1.33). Catalysed by 3-isopropylmalate/(R)-2-methylmalate dehydratase large subunit: leuC (CD187_20160); 3-isopropylmalate/(R)-2-methylmalate dehydratase small subunit: leuD (CD187_20165). Then: (2R,3S)-3-Isopropylmalate <=> 2-Isopropylmaleate + H2O (R04001, EC 4.2.1.33). Catalysed by 3-isopropylmalate/(R)-2-methylmalate dehydratase large subunit: leuC; 3-isopropylmalate/(R)-2-methylmalate dehydratase small subunit: leuD.
3) (2R,3S)-3-Isopropylmalate => 4-Methyl-2-oxopentanoate. (2R,3S)-3-Isopropylmalate + NAD+ <=> (2S)-2-Isopropyl-3-oxosuccinate + NADH + H+ (R04426, EC 1.1.1.85). Catalysed by 3-isopropylmalate dehydrogenase: leuB (CD187_20155). Then: 4-Methyl-2-oxopentanoate + CO2 <=> (2S)-2-Isopropyl-3-oxosuccinate (R01652). Non-enzymatic.

Phenylalanine biosynthesis, chorismate => phenylpyruvate => phenylalanine (module M00024, complete in this genome)
1) Chorismate <=> Prephenate (R01715, EC 5.4.99.5). Catalysed by chorismate mutase / prephenate dehydratase: CD187_06315; chorismate mutase / prephenate dehydrogenase: tyrA (CD187_06310).
2) Prephenate <=> Phenylpyruvate. Prephenate <=> Phenylpyruvate + H2O + CO2 (R01373, EC 4.2.1.51). Catalysed by chorismate mutase / prephenate dehydratase: CD187_06315.
3) Phenylpyruvate <=> L-Phenylalanine. L-Phenylalanine + 2-Oxoglutarate <=> Phenylpyruvate + L-Glutamate (R00694, EC 2.6.1.1, 2.6.1.57, 2.6.1.9). Catalysed by aspartate aminotransferase: CD187_15170; histidinol-phosphate aminotransferase: CD187_09055; aromatic-amino-acid transaminase: CD187_22305.

Cysteine biosynthesis, serine => cysteine (module M00021, complete in this genome)
1) L-Serine <=> O-Acetyl-L-serine. L-Serine + Acetyl-CoA <=> O-Acetyl-L-serine + CoA (R00586, EC 2.3.1.30). Catalysed by serine O-acetyltransferase: CD187_00660.
2) O-Acetyl-L-serine + Hydrogen sulfide <=> L-Cysteine. O-Acetyl-L-serine + Hydrogen sulfide <=> L-Cysteine + Acetate (R00897, EC 2.5.1.47). Catalysed by cysteine synthase: cysK (CD187_07195).

C10-C20 isoprenoid biosynthesis, bacteria (module M00364, complete in this genome)
1) Dimethylallyl diphosphate + Isopentenyl diphosphate <=> Geranyl diphosphate. Dimethylallyl diphosphate + Isopentenyl diphosphate <=> Diphosphate + Geranyl diphosphate (R01658, EC 2.5.1.1). Catalysed by farnesyl diphosphate synthase: CD187_18210.
2) Geranyl diphosphate + Isopentenyl diphosphate <=> trans,trans-Farnesyl diphosphate. Geranyl diphosphate + Isopentenyl diphosphate <=> Diphosphate + trans,trans-Farnesyl diphosphate (R02003, EC 2.5.1.10). Catalysed by farnesyl diphosphate synthase: CD187_18210.
3) trans,trans-Farnesyl diphosphate + Isopentenyl diphosphate <=> Geranylgeranyl diphosphate. Reaction R02061. No gene is listed for this step.

Lysine biosynthesis, DAP aminotransferase pathway, aspartate => lysine (module M00527, partly present)
1) L-Aspartate <=> 4-Phospho-L-aspartate. Reaction R00480 (CD187_10535, CD187_22455, CD187_20525, metL), as in step 1 of module M00018.
2) 4-Phospho-L-aspartate <=> L-Aspartate 4-semialdehyde. Reaction R02291 (asd), as in step 2 of module M00018.
3) L-Aspartate 4-semialdehyde <=> (2S,4S)-4-Hydroxy-2,3,4,5-tetrahydrodipicolinate. L-Aspartate 4-semialdehyde + Pyruvate <=> (2S,4S)-4-Hydroxy-2,3,4,5-tetrahydrodipicolinate + H2O (R10147, EC 4.3.3.7). Catalysed by 4-hydroxy-tetrahydrodipicolinate synthase: CD187_06930.
4) (2S,4S)-4-Hydroxy-2,3,4,5-tetrahydrodipicolinate <=> 2,3,4,5-Tetrahydrodipicolinate. 2,3,4,5-Tetrahydrodipicolinate + NAD+ + H2O <=> (2S,4S)-4-Hydroxy-2,3,4,5-tetrahydrodipicolinate + NADH + H+ (R04198, EC 1.17.1.8). Catalysed by 4-hydroxy-tetrahydrodipicolinate reductase: CD187_20395. Alternatively: 2,3,4,5-Tetrahydrodipicolinate + NADP+ + H2O <=> (2S,4S)-4-Hydroxy-2,3,4,5-tetrahydrodipicolinate + NADPH + H+ (R04199, EC 1.17.1.8). Catalysed by 4-hydroxy-tetrahydrodipicolinate reductase: CD187_20395.
5) 2,3,4,5-Tetrahydrodipicolinate <=> LL-2,6-Diaminoheptanedioate. Reaction R07613. No gene is listed for this step.
6) LL-2,6-Diaminoheptanedioate <=> meso-2,6-Diaminoheptanedioate (R02735, EC 5.1.1.7). Catalysed by diaminopimelate epimerase: CD187_23690.
7) meso-2,6-Diaminoheptanedioate <=> L-Lysine. meso-2,6-Diaminoheptanedioate <=> L-Lysine + CO2 (R00451, EC 4.1.1.20). Catalysed by diaminopimelate decarboxylase: CD187_04645.

Ornithine-ammonia cycle (module M00978, partly present)
1) Ammonia <=> L-Glutamine. ATP + L-Glutamate + Ammonia <=> ADP + Orthophosphate + L-Glutamine (R00253, EC 6.3.1.2). Catalysed by glutamine synthetase: glnA (CD187_23390).
2) L-Glutamine <=> Carbamoyl phosphate. 2 ATP + L-Glutamine + HCO3- + H2O <=> 2 ADP + Orthophosphate + L-Glutamate + Carbamoyl phosphate (R00575, EC 6.3.5.5). Catalysed by carbamoyl-phosphate synthase large subunit: carB (CD187_20385); carbamoyl-phosphate synthase small subunit: CD187_20390.
3) Carbamoyl phosphate <=> L-Citrulline. Carbamoyl phosphate + L-Ornithine <=> Orthophosphate + L-Citrulline (R01398, EC 2.1.3.3). Catalysed by ornithine carbamoyltransferase: argF (CD187_21185).
4) L-Citrulline <=> N-(L-Arginino)succinate. ATP + L-Citrulline + L-Aspartate <=> AMP + Diphosphate + N-(L-Arginino)succinate (R01954, EC 6.3.4.5). Catalysed by argininosuccinate synthase: CD187_02705.
5) N-(L-Arginino)succinate <=> L-Arginine. N-(L-Arginino)succinate <=> Fumarate + L-Arginine (R01086, EC 4.3.2.1). Catalysed by argininosuccinate lyase: argH (CD187_22885).
6) L-Arginine <=> CO2 + Ammonia. Reaction R13308. No gene is listed for this step.

Trehalose biosynthesis, D-glucose-1P => trehalose (module M00565, partly present)
1) D-Glucose 1-phosphate <=> ADP-glucose. ATP + D-Glucose 1-phosphate <=> Diphosphate + ADP-glucose (R00948, EC 2.7.7.27). Catalysed by glucose-1-phosphate adenylyltransferase: glgC (CD187_01450).
2) ADP-glucose <=> Amylose. ADP-glucose + Amylose <=> ADP + Amylose (R02421, EC 2.4.1.21). Catalysed by starch synthase: CD187_01455.
3) Amylose <=> Starch (R02110, EC 2.4.1.18). Catalysed by 1,4-alpha-glucan branching enzyme: glgB (CD187_01440).
4) Starch <=> Maltodextrin. Reaction R11261. No gene is listed for this step.
5) Maltodextrin <=> 1-alpha-D-[(1->4)-alpha-D-Glucosyl](n-1)-alpha-D-glucopyranoside. Reaction R01824. No gene is listed for this step.
6) 1-alpha-D-[(1->4)-alpha-D-Glucosyl](n-1)-alpha-D-glucopyranoside <=> alpha,alpha-Trehalose. Reaction R11256. No gene is listed for this step.

dTDP-L-Rha biosynthesis, Glc-1P => dTDP-L-Rha (module M00793, partly present)
1) D-Glucose 1-phosphate <=> dTDP-glucose. dTTP + D-Glucose 1-phosphate <=> Diphosphate + dTDP-glucose (R02328, EC 2.7.7.24). Catalysed by glucose-1-phosphate thymidylyltransferase: rfbA (CD187_23785).
2) dTDP-glucose <=> dTDP-4-oxo-6-deoxy-D-glucose. dTDP-glucose <=> dTDP-4-oxo-6-deoxy-D-glucose + H2O (R06513, EC 4.2.1.46). Catalysed by dTDP-glucose 4,6-dehydratase: CD187_23790.
3) dTDP-4-oxo-6-deoxy-D-glucose <=> dTDP-4-dehydro-beta-L-rhamnose. Reaction R06514. No gene is listed for this step.
4) dTDP-4-dehydro-beta-L-rhamnose <=> dTDP-L-rhamnose. Reaction R02777. No gene is listed for this step.

Further reactions
  3-Oxo-OPC8-CoA <=> OPC6-CoA. OPC6-CoA + Acetyl-CoA <=> CoA + 3-Oxo-OPC8-CoA (R07891, EC 2.3.1.16). Catalysed by acetyl-CoA acyltransferase: fadI (CD187_07465), fadA (CD187_23525).
  3-Oxo-OPC6-CoA <=> OPC4-CoA. OPC4-CoA + Acetyl-CoA <=> CoA + 3-Oxo-OPC6-CoA (R07895, EC 2.3.1.16). Catalysed by acetyl-CoA acyltransferase: fadI, fadA.
  3-Oxo-OPC4-CoA <=> (+)-7-Isojasmonic acid CoA. (+)-7-Isojasmonic acid CoA + Acetyl-CoA <=> CoA + 3-Oxo-OPC4-CoA (R07899, EC 2.3.1.16). Catalysed by acetyl-CoA acyltransferase: fadI, fadA.
  Acetyl-CoA <=> Acetoacetyl-CoA. 2 Acetyl-CoA <=> CoA + Acetoacetyl-CoA (R00238, EC 2.3.1.16, 2.3.1.9). Catalysed by acetyl-CoA C-acetyltransferase: CD187_04610, CD187_11835; acetyl-CoA acyltransferase: fadI, fadA.
  trans-Anhydromevalonate 5-phosphate <=> Isopentenyl phosphate. trans-Anhydromevalonate 5-phosphate <=> Isopentenyl phosphate + CO2 (R12895, EC 4.1.1.126). Catalysed by flavin prenyltransferase: CD187_05130, CD187_07605.
  2-Phosphoglycolate <=> Glycolate. 2-Phosphoglycolate + H2O <=> Glycolate + Orthophosphate (R01334, EC 3.1.3.18). Catalysed by phosphoglycolate phosphatase: CD187_01670.
  Glycine <=> L-Serine. 5,10-Methylenetetrahydrofolate + Glycine + H2O <=> Tetrahydrofolate + L-Serine (R00945, EC 2.1.2.1). Catalysed by glycine hydroxymethyltransferase: CD187_06570.
  Hydroxypyruvate <=> D-Glycerate. D-Glycerate + NAD+ <=> Hydroxypyruvate + NADH + H+ (R01388, EC 1.1.1.81). Catalysed by glyoxylate/hydroxypyruvate/2-ketogluconate reductase: CD187_00890; glyoxylate/hydroxypyruvate reductase: CD187_14775.
  Hydroxypyruvate <=> D-Glycerate. D-Glycerate + NADP+ <=> Hydroxypyruvate + NADPH + H+ (R01392, EC 1.1.1.79, 1.1.1.81). Catalysed by glyoxylate/hydroxypyruvate/2-ketogluconate reductase: CD187_00890; glyoxylate/hydroxypyruvate reductase: CD187_14775.
  Glycine <=> Ammonia. Glycine + Tetrahydrofolate + NAD+ <=> 5,10-Methylenetetrahydrofolate + Ammonia + CO2 + NADH + H+ (R01221, EC 1.4.1.27). Catalysed by glycine cleavage system P protein (glycine dehydrogenase): CD187_04285; dihydrolipoyl dehydrogenase: lpdA (CD187_19940); glycine cleavage system T protein (aminomethyltransferase): gcvT (CD187_04275); glycine cleavage system H protein: gcvH (CD187_04280).
  D-Fructose 6-phosphate <=> D-Mannose 6-phosphate. D-Mannose 6-phosphate <=> D-Fructose 6-phosphate (R00772, EC 5.3.1.8). Catalysed by mannose-6-phosphate isomerase: CD187_12615.
  D-Mannose 6-phosphate <=> D-Mannose 1-phosphate (R01818, EC 5.4.2.8). Catalysed by phosphomannomutase: CD187_08910, CD187_08975.
  D-Mannose 1-phosphate <=> GDP-mannose. GTP + D-Mannose 1-phosphate <=> Diphosphate + GDP-mannose (R00885, EC 2.7.7.13). Catalysed by mannose-1-phosphate guanylyltransferase: CD187_08905, CD187_08970.
  L-Galactose <=> L-Galactono-1,4-lactone. L-Galactose + NAD+ <=> L-Galactono-1,4-lactone + NADH + H+ (R07675, EC 1.1.1.122). Catalysed by D-threo-aldose 1-dehydrogenase: CD187_10450.
  Anthraniloyl-CoA <=> 2-Methylquinolin-4-ol. Anthraniloyl-CoA + 2 Malonyl-CoA <=> 2-Methylquinolin-4-ol + 3 CO2 + 3 CoA (R12049, EC 2.3.1.-). Catalysed by acyl carrier protein: CD187_14460.
  Indoleglycerol phosphate <=> Indole. Indoleglycerol phosphate <=> Indole + D-Glyceraldehyde 3-phosphate (R02340, EC 4.2.1.20). Catalysed by tryptophan synthase alpha chain: CD187_10855, CD187_19025; tryptophan synthase beta chain: trpB.
  L-Methionine <=> S-Adenosyl-L-methionine. Orthophosphate + Diphosphate + S-Adenosyl-L-methionine <=> ATP + L-Methionine + H2O (R00177, EC 2.5.1.6). Catalysed by S-adenosylmethionine synthetase: metK (CD187_04110).
  Prephenate <=> L-Arogenate. Oxaloacetate + L-Arogenate <=> L-Aspartate + Prephenate (R01731, EC 2.6.1.57). Catalysed by aromatic-amino-acid transaminase: CD187_22305.
  L-Arogenate <=> L-Phenylalanine. L-Arogenate <=> L-Phenylalanine + H2O + CO2 (R00691, EC 4.2.1.51). Catalysed by chorismate mutase / prephenate dehydratase: CD187_06315.
  L-Lysine <=> Cadaverine. L-Lysine <=> Cadaverine + CO2 (R00462, EC 4.1.1.18). Catalysed by lysine decarboxylase: CD187_19555.
  L-Glutamate + L-Cysteine => gamma-L-Glutamyl-L-cysteine. ATP + L-Glutamate + L-Cysteine <=> ADP + Orthophosphate + gamma-L-Glutamyl-L-cysteine (R00894, EC 6.3.2.2). Catalysed by glutamate---cysteine ligase: gshA (CD187_05525).
  trans,trans-Farnesyl diphosphate <=> di-trans,poly-cis-Undecaprenyl diphosphate. trans,trans-Farnesyl diphosphate + 8 Isopentenyl diphosphate <=> di-trans,poly-cis-Undecaprenyl diphosphate + 8 Diphosphate (R06447, EC 2.5.1.31). Catalysed by undecaprenyl diphosphate synthase: CD187_19615.
  trans,trans-Farnesyl diphosphate <=> all-trans-Octaprenyl diphosphate. trans,trans-Farnesyl diphosphate + 5 Isopentenyl diphosphate <=> all-trans-Octaprenyl diphosphate + 5 Diphosphate (R09248, EC 2.5.1.90). Catalysed by octaprenyl-diphosphate synthase: CD187_02610.
  Acyl-carrier protein + Malonyl-CoA <=> Malonyl-[acyl-carrier protein]. Malonyl-CoA + Acyl-carrier protein <=> CoA + Malonyl-[acyl-carrier protein] (R01626, EC 2.3.1.39). Catalysed by [acyl-carrier-protein] S-malonyltransferase: fabD (CD187_14470).
  Acetyl-CoA <=> Malonyl-CoA. ATP + Acetyl-CoA + HCO3- <=> ADP + Orthophosphate + Malonyl-CoA (R00742, EC 6.4.1.2). Catalysed by acetyl-CoA carboxylase, biotin carboxylase subunit: accC (CD187_02280); acetyl-CoA carboxylase carboxyl transferase subunit alpha: accA (CD187_19560); acetyl-CoA carboxylase carboxyl transferase subunit beta: accD (CD187_07575); acetyl-CoA carboxylase biotin carboxyl carrier protein: accB (CD187_02285).
  Acetate <=> Acetyl-CoA. ATP + Acetate + CoA <=> AMP + Diphosphate + Acetyl-CoA (R00235, EC 6.2.1.1). Catalysed by acetyl-CoA synthetase: acs (CD187_22205).
  Propanoyl-CoA + Acetyl-CoA <=> 2-Methylacetoacetyl-CoA. Propanoyl-CoA + Acetyl-CoA <=> CoA + 2-Methylacetoacetyl-CoA (R00927, EC 2.3.1.16). Catalysed by acetyl-CoA acyltransferase: fadI, fadA.
  cis-beta-D-Glucosyl-2-hydroxycinnamate <=> cis-2-Hydroxycinnamate. cis-beta-D-Glucosyl-2-hydroxycinnamate + H2O <=> cis-2-Hydroxycinnamate + D-Glucose (R04998, EC 3.2.1.21). Catalysed by beta-glucosidase: CD187_08475.
  Acetaldehyde <=> Acetate. Acetaldehyde + NADP+ + H2O <=> Acetate + NADPH + H+ (R00711, EC 1.2.1.-). Catalysed by aldehyde dehydrogenase: CD187_00765.
  Malonyl-CoA <=> Dodecanoyl-[acyl-carrier protein]. Malonyl-CoA + Acetyl-CoA <=> Dodecanoyl-[acyl-carrier protein] (R11671). Catalysed by 3-oxoacyl-[acyl-carrier protein] reductase: fabG (CD187_14465); enoyl-[acyl-carrier protein] reductase I: CD187_11005; [acyl-carrier-protein] S-malonyltransferase: fabD.
  L-Aspartate <=> Oxaloacetate. L-Aspartate + 2-Oxoglutarate <=> Oxaloacetate + L-Glutamate (R00355, EC 2.6.1.1). Catalysed by aspartate aminotransferase: CD187_15170.
  Oxaloacetate <=> Phosphoenolpyruvate. ATP + Oxaloacetate <=> ADP + Phosphoenolpyruvate + CO2 (R00341, EC 4.1.1.49). Catalysed by phosphoenolpyruvate carboxykinase (ATP): pckA (CD187_01575).
  Phosphoenolpyruvate + Glycerone <=> Pyruvate + Glycerone phosphate (R01012, EC 2.7.1.121). Catalysed by phosphoenolpyruvate---glycerone phosphotransferase subunit DhaK: CD187_10360.
  Pyruvate <=> Phosphoenolpyruvate. ATP + Pyruvate + H2O <=> AMP + Phosphoenolpyruvate + Orthophosphate (R00199, EC 2.7.9.2). Catalysed by pyruvate, water dikinase: CD187_13385.
  Pyruvate <=> Phosphoenolpyruvate. ATP + Pyruvate <=> ADP + Phosphoenolpyruvate (R00200, EC 2.7.1.40). Catalysed by pyruvate kinase: pyk (CD187_09920), CD187_13240.
  Pyruvate <=> Acetyl-CoA. Pyruvate + CoA + NAD+ <=> Acetyl-CoA + CO2 + NADH + H+ (R00209, EC 1.2.1.104). Catalysed by pyruvate dehydrogenase E1 component: aceE (CD187_19950); dihydrolipoyl dehydrogenase: lpdA; pyruvate dehydrogenase E2 component (dihydrolipoyllysine-residue acetyltransferase): aceF (CD187_19945).
  Pyruvate <=> Acetyl-CoA. 2 Reduced ferredoxin + Acetyl-CoA + CO2 + 2 H+ <=> 2 Oxidized ferredoxin + Pyruvate + CoA (R01196, EC 1.2.7.1). Catalysed by pyruvate-ferredoxin/flavodoxin oxidoreductase: nifJ (CD187_11260).
  4-Coumarate <=> 4-Hydroxystyrene. 4-Coumarate <=> 4-Hydroxystyrene + CO2 (R02952, EC 4.1.1.102). Catalysed by flavin prenyltransferase: CD187_05130, CD187_07605.
  Sinapyl alcohol <=> Syringyl lignin (R03919, EC 1.11.1.21). Catalysed by catalase-peroxidase: katG (CD187_22960).
  L-Tyrosine <=> 3-(4-Hydroxyphenyl)pyruvate. L-Tyrosine + 2-Oxoglutarate <=> 3-(4-Hydroxyphenyl)pyruvate + L-Glutamate (R00734, EC 2.6.1.1, 2.6.1.57, 2.6.1.9). Catalysed by aspartate aminotransferase: CD187_15170; histidinol-phosphate aminotransferase: CD187_09055; aromatic-amino-acid transaminase: CD187_22305.
  Coniferyl alcohol <=> Guaiacyl lignin (R02596, EC 1.11.1.21). Catalysed by catalase-peroxidase: katG.
  4-Coumaryl alcohol <=> p-Hydroxyphenyl lignin (R04007, EC 1.11.1.21). Catalysed by catalase-peroxidase: katG.
  Dimethylallyl diphosphate <=> tRNA containing 6-isopentenyladenosine. Dimethylallyl diphosphate + tRNA adenine <=> Diphosphate + tRNA containing 6-isopentenyladenosine (R01122, EC 2.5.1.75). Catalysed by tRNA dimethylallyltransferase: CD187_21645.
  Dimethylallyl diphosphate <=> 1-Hydroxy-2-methyl-2-butenyl 4-diphosphate. Dimethylallyl diphosphate + 2 Oxidized ferredoxin + H2O <=> 1-Hydroxy-2-methyl-2-butenyl 4-diphosphate + 2 Reduced ferredoxin + 2 H+ (R08210, EC 1.17.7.4). Catalysed by 4-hydroxy-3-methylbut-2-en-1-yl diphosphate reductase: CD187_20415.
  Menaquinone <=> Menaquinol. Menaquinone + H+ + NADH <=> Menaquinol + NAD+ (R02964, EC 1.6.5.2). Catalysed by NAD(P)H dehydrogenase (quinone): wrbA (CD187_14850); NAD(P)H dehydrogenase (quinone): CD187_21460.
  Isochorismate <=> (2S,3S)-2,3-Dihydro-2,3-dihydroxybenzoate. Isochorismate + H2O <=> (2S,3S)-2,3-Dihydro-2,3-dihydroxybenzoate + Pyruvate (R03037, EC 3.3.2.1). Catalysed by bifunctional isochorismate lyase / aryl carrier protein: CD187_17260.
  (2S,3S)-2,3-Dihydro-2,3-dihydroxybenzoate <=> 2,3-Dihydroxybenzoate. (2S,3S)-2,3-Dihydro-2,3-dihydroxybenzoate + NAD+ <=> 2,3-Dihydroxybenzoate + NADH + H+ (R01505, EC 1.3.1.28). Catalysed by 2,3-dihydro-2,3-dihydroxybenzoate dehydrogenase: CD187_17255.
  2,3-Dihydroxybenzoate <=> Enterochelin. 6 ATP + 3 2,3-Dihydroxybenzoate + 3 L-Serine <=> Enterochelin + 6 AMP + 6 Diphosphate (R07644, EC 6.3.2.14). Catalysed by bifunctional isochorismate lyase / aryl carrier protein: CD187_17260; enterobactin synthetase component D / holo-[acyl-carrier protein] synthase: CD187_17325; 2,3-dihydroxybenzoate---[aryl-carrier protein] ligase: entE (CD187_17265); L-serine---[L-seryl-carrier protein] ligase: entF (CD187_17305).
  Phylloquinol <=> Phylloquinone. Phylloquinone + NADH + H+ <=> Phylloquinol + NAD+ (R03816, EC 1.6.5.2). Catalysed by NAD(P)H dehydrogenase (quinone): wrbA; NAD(P)H dehydrogenase (quinone): CD187_21460.
  L-Valine <=> 3-Methyl-2-oxobutanoic acid. L-Valine + Pyruvate <=> 3-Methyl-2-oxobutanoic acid + L-Alanine (R01215, EC 2.6.1.66). Catalysed by valine--pyruvate aminotransferase: CD187_00810; alanine-synthesizing transaminase: CD187_07710.
  2-Oxoglutarate <=> Succinyl-CoA. 2-Oxoglutarate + CoA + NAD+ <=> Succinyl-CoA + CO2 + NADH + H+ (R08549, EC 1.2.1.105). Catalysed by 2-oxoglutarate dehydrogenase E1 component: sucA (CD187_16670); dihydrolipoyl dehydrogenase: lpdA; 2-oxoglutarate dehydrogenase E2 component (dihydrolipoamide succinyltransferase): CD187_16665.
  L-Glutamate <=> 2-Oxoglutarate. 2 L-Glutamate + NADP+ <=> L-Glutamine + 2-Oxoglutarate + NADPH + H+ (R00114, EC 1.4.1.13). Catalysed by glutamate synthase (NADPH) large chain: CD187_02485; glutamate synthase (NADPH) small chain: CD187_02480.
  L-Glutamate <=> L-Glutamyl 5-phosphate. ATP + L-Glutamate <=> ADP + L-Glutamyl 5-phosphate (R00239, EC 2.7.2.11). Catalysed by glutamate 5-kinase: CD187_19270.
  L-Glutamate <=> N-Acetyl-L-glutamate. Acetyl-CoA + L-Glutamate <=> CoA + N-Acetyl-L-glutamate (R00259, EC 2.3.1.1). Catalysed by amino-acid N-acetyltransferase: CD187_04765.
  N-Acetyl-L-glutamate <=> N-Acetyl-L-glutamate 5-phosphate. ATP + N-Acetyl-L-glutamate <=> ADP + N-Acetyl-L-glutamate 5-phosphate (R02649, EC 2.7.2.8). Catalysed by acetylglutamate kinase: argB (CD187_22890).
  L-Glutamate + L-Aspartate 4-semialdehyde <=> 2-Oxoglutarate + L-2,4-Diaminobutanoate (R06977, EC 2.6.1.76). Catalysed by diaminobutyrate-2-oxoglutarate transaminase: CD187_10540.
  Links L-2,4-Diaminobutanoate and 1,3-Diaminopropane. L-2,4-Diaminobutanoate <=> 1,3-Diaminopropane + CO2 (R07650, EC 4.1.1.86). Catalysed by L-2,4-diaminobutyrate decarboxylase: CD187_10545.
  Uroporphyrinogen I <=> Coproporphyrinogen I. Uroporphyrinogen I <=> Coproporphyrinogen I + 4 CO2 (R04972, EC 4.1.1.37). Catalysed by uroporphyrinogen decarboxylase: CD187_22670.
  Heme <=> Heme O. Heme + H2O + trans,trans-Farnesyl diphosphate <=> Heme O + Diphosphate (R07411, EC 2.5.1.141). Catalysed by heme o synthase: CD187_18170.
  3-Phospho-D-glycerate <=> 3-Phospho-D-glyceroyl phosphate. ATP + 3-Phospho-D-glycerate <=> ADP + 3-Phospho-D-glyceroyl phosphate (R01512, EC 2.7.2.3). Catalysed by phosphoglycerate kinase: pgk (CD187_04160).
  3-Phospho-D-glycerate <=> 3-Phosphonooxypyruvate. 3-Phospho-D-glycerate + NAD+ <=> 3-Phosphonooxypyruvate + NADH + H+ (R01513, EC 1.1.1.95). Catalysed by D-3-phosphoglycerate dehydrogenase / 2-oxoglutarate reductase: CD187_04225.
  L-Serine <=> Pyruvate. L-Serine <=> Pyruvate + Ammonia (R00220, EC 4.3.1.17, 4.3.1.19). Catalysed by L-serine dehydratase: CD187_02980, CD187_04880, CD187_10145; threonine dehydratase: CD187_02955, ilvA (CD187_23890).
  L-Serine <=> O-Phospho-L-serine. O-Phospho-L-serine + H2O <=> L-Serine + Orthophosphate (R00582, EC 3.1.3.3). Catalysed by phosphoserine phosphatase: serB (CD187_20610).
  O-Phospho-L-serine <=> 3-Phosphonooxypyruvate. O-Phospho-L-serine + 2-Oxoglutarate <=> 3-Phosphonooxypyruvate + L-Glutamate (R04173, EC 2.6.1.52). Catalysed by phosphoserine aminotransferase: CD187_15280.
  L-Cystathionine <=> L-Homocysteine. L-Cystathionine + H2O <=> L-Homocysteine + Ammonia + Pyruvate (R01286, EC 4.4.1.13). Catalysed by cysteine-S-conjugate beta-lyase: CD187_03795, CD187_20925; cysteine-S-conjugate beta-lyase: CD187_05800, CD187_12635, CD187_18880.
  L-Homocysteine <=> L-Methionine. 5-Methyltetrahydrofolate + L-Homocysteine <=> Tetrahydrofolate + L-Methionine (R00946, EC 2.1.1.13). Catalysed by 5-methyltetrahydrofolate--homocysteine methyltransferase: CD187_22565.
  2-(2'-Methylthio)ethylmalic acid <=> 3-(2'-Methylthio)ethylmalic acid (R08620, EC 4.2.1.170). Catalysed by 3-isopropylmalate/(R)-2-methylmalate dehydratase large subunit: leuC.
  2-Oxo-5-methylthiopentanoic acid <=> Homomethionine. 2-Oxo-5-methylthiopentanoic acid + L-Amino acid <=> Homomethionine + 2-Oxo acid (R08622, EC 2.6.1.-). Catalysed by branched-chain amino acid aminotransferase: CD187_23900.
  L-Homocysteine <=> L-Methionine. 5-Methyltetrahydropteroyltri-L-glutamate + L-Homocysteine <=> Tetrahydropteroyltri-L-glutamate + L-Methionine (R04405, EC 2.1.1.14). Catalysed by 5-methyltetrahydropteroyltriglutamate--homocysteine methyltransferase: CD187_23605.
  L-Homocysteine <=> L-Methionine. S-Methyl-L-methionine + L-Homocysteine <=> 2 L-Methionine (R11063, EC 2.1.1.10). Catalysed by homocysteine S-methyltransferase: CD187_18555.
  D-Glycerate <=> 2-Phospho-D-glycerate. D-Glycerate + ATP <=> 2-Phospho-D-glycerate + ADP (R08572, EC 2.7.1.165). Catalysed by glycerate 2-kinase: CD187_02940, CD187_04940.
  2-Phospho-D-glycerate <=> Phosphoenolpyruvate. 2-Phospho-D-glycerate <=> Phosphoenolpyruvate + H2O (R00658, EC 4.2.1.11). Catalysed by enolase 1/2/3: CD187_04970.
  2-Phospho-D-glycerate <=> 3-Phospho-D-glycerate (R01518, EC 5.4.2.11, 5.4.2.12). Catalysed by 2,3-bisphosphoglycerate-dependent phosphoglycerate mutase: gpmA (CD187_16435); 2,3-bisphosphoglycerate-independent phosphoglycerate mutase: CD187_00630; 2,3-bisphosphoglycerate-dependent phosphoglycerate mutase: CD187_20575.
  Ammonia <=> Carbamoyl phosphate. ATP + Ammonia + HCO3- <=> ADP + Carbamoyl phosphate + H2O (R00150, EC 2.7.2.2). Catalysed by carbamate kinase: CD187_04575.
  Ammonia <=> L-Glutamine. L-Glutamine + H2O <=> L-Glutamate + Ammonia (R00256, EC 3.5.1.2, 6.3.5.5). Catalysed by glutaminase: CD187_12235, CD187_16585; carbamoyl-phosphate synthase large subunit: carB; carbamoyl-phosphate synthase small subunit: CD187_20390.
  L-Proline <=> (S)-1-Pyrroline-5-carboxylate. L-Proline + NAD+ <=> (S)-1-Pyrroline-5-carboxylate + NADH + H+ (R01248, EC 1.5.1.2). Catalysed by pyrroline-5-carboxylate reductase: CD187_18430.
  L-Proline <=> (S)-1-Pyrroline-5-carboxylate. L-Proline + NADP+ <=> (S)-1-Pyrroline-5-carboxylate + NADPH + H+ (R01251, EC 1.5.1.2). Catalysed by pyrroline-5-carboxylate reductase: CD187_18430.
  L-Proline <=> (S)-1-Pyrroline-5-carboxylate. L-Proline + Quinone <=> (S)-1-Pyrroline-5-carboxylate + Hydroquinone (R01253, EC 1.5.5.2). Catalysed by RHH-type transcriptional regulator, proline utilization regulon repressor / proline dehydrogenase / delta 1-pyrroline-5-carboxylate dehydrogenase: putA (CD187_14820).
  ATP + Glycerol <=> ADP + sn-Glycerol 3-phosphate (R00847, EC 2.7.1.30). Catalysed by glycerol kinase: CD187_17380, glpK (CD187_23065).
  Links Glycerol and Glycerone. Glycerol + NAD+ <=> Glycerone + NADH + H+ (R01034, EC 1.1.1.6). Catalysed by glycerol dehydrogenase: gldA (CD187_03190), gldA (CD187_22955).
  ATP + Glycerone <=> ADP + Glycerone phosphate (R01011, EC 2.7.1.29). Catalysed by glycerone kinase: dhaK (CD187_03180).
  Phosphatidate <=> CDP-diacylglycerol. CDP-diacylglycerol + H2O <=> CMP + Phosphatidate (R01797, EC 3.6.1.26). Catalysed by CDP-diacylglycerol pyrophosphatase: CD187_23110.
  CDP-diacylglycerol <=> Phosphatidylserine. CDP-diacylglycerol + L-Serine <=> CMP + Phosphatidylserine (R01800, EC 2.7.8.8). Catalysed by CDP-diacylglycerol---serine O-phosphatidyltransferase: pssA (CD187_06380).
  Phosphatidylserine <=> Phosphatidylethanolamine. Phosphatidylserine <=> Phosphatidylethanolamine + CO2 (R02055, EC 4.1.1.65). Catalysed by phosphatidylserine decarboxylase: psd (CD187_21700).
  Phosphatidate <=> CDP-diacylglycerol. CTP + Phosphatidate <=> Diphosphate + CDP-diacylglycerol (R01799, EC 2.7.7.41). Catalysed by phosphatidate cytidylyltransferase: CD187_19610.
  Phosphatidate <=> 1-Acyl-sn-glycerol 3-phosphate. Phosphatidate + CoA <=> 1-Acyl-sn-glycerol 3-phosphate + Acyl-CoA (R02241, EC 2.3.1.51). Catalysed by 1-acyl-sn-glycerol-3-phosphate acyltransferase: CD187_03745.
  1,2-Diacyl-sn-glycerol <=> Phosphatidate. ATP + 1,2-Diacyl-sn-glycerol <=> ADP + Phosphatidate (R02240, EC 2.7.1.107). Catalysed by diacylglycerol kinase (ATP): CD187_22360.
  Phosphatidylcholine <=> (9Z,12Z,15Z)-Octadecatrienoic acid. Phosphatidylcholine + H2O <=> 1-Acyl-sn-glycero-3-phosphocholine + (9Z,12Z,15Z)-Octadecatrienoic acid (R07859, EC 3.1.1.4). Catalysed by phospholipase A1/A2: CD187_23650.
  Phosphatidylcholine <=> (9Z,12Z,15Z)-Octadecatrienoic acid. Phosphatidylcholine + H2O <=> 2-Acyl-sn-glycero-3-phosphocholine + (9Z,12Z,15Z)-Octadecatrienoic acid (R07860, EC 3.1.1.32). Catalysed by phospholipase A1/A2: CD187_23650.
  ADP <=> ATP. ATP + NDP <=> ADP + Nucleoside triphosphate (R00331, EC 2.7.4.6). Catalysed by nucleoside-diphosphate kinase: CD187_06760.
